SR_BR (itsamit/BovineGut): Nicotinate and nicotinamide metabolism
Organism: an organism or community that the file does not name
29 reactions and 27 genes.
The model file names no subsystems; reactions are grouped by the subsystem or pathway that their identifiers have in BiGG, VMH, KEGG or MetaCyc, so a group may be only a fragment of its pathway.

1. ATP:NAD+ 2'-phosphotransferase, EC 2.7.1.23
   ATP + NAD ⇌ NADP + ADP + H+  (c0sr)
   Genes: fig|6666666.1104745.peg.518

2. 2,6-dihydroxypseudooxynicotinehydrolase, EC 3.7.1.-, 3.7.1.19
   2,6-Dihydroxypseudooxynicotine + H2O ⇌ 2,6-Dihydroxypyridine + 4-Methylaminobutyrate + H+  (c0sr)
   Genes: fig|6666666.1104745.peg.1707

3. L-aspartate:oxygen oxidoreductase, EC 1.4.3.16
   O2 + L-Aspartate → Iminoaspartate  (c0sr)

4. glycerone phosphate:iminosuccinate alkyltransferase (cyclizing), EC 2.5.1.72
   2 H2O + Phosphate + H+ + Quinolinate ⇌ Glycerone-phosphate + Iminoaspartate  (c0sr)

5. NAD+ phosphohydrolase, EC 3.6.1.22, 3.6.1.9
   H2O + NAD → AMP + 2 H+ + Nicotinamide ribonucleotide  (c0sr)

6. Nicotinamide ribonucleotide phosphohydrolase, EC 3.1.3.5
   H2O + Nicotinamide ribonucleotide ⇌ N-Ribosylnicotinamide + Phosphate  (c0sr)
   Genes: fig|6666666.1104745.peg.1240

7. N-Ribosylnicotinamide:orthophosphate ribosyltransferase, EC 2.4.2.1
   Phosphate + N-Ribosylnicotinamide → H+ + Nicotinamide + Ribose 1-phosphate  (c0sr)
   Genes: fig|6666666.1104745.peg.1167 or fig|6666666.1104745.peg.2953

8. Nicotinamide amidohydrolase, EC 3.5.1.19, 3.5.1.4
   Nicotinamide + H2O → Niacin + NH3  (c0sr)
   Genes: fig|6666666.1104745.peg.2492 or fig|6666666.1104745.peg.2776 or fig|6666666.1104745.peg.328

9. Nicotinate D-ribonucleoside:orthophosphate ribosyltransferase, EC 2.4.2.1
   Phosphate + Nicotinate D-ribonucleoside ⇌ H+ + Niacin + Ribose 1-phosphate  (c0sr)
   Genes: fig|6666666.1104745.peg.1167

10. Nicotinate D ribonucleotide diphosphate phosphoribosyltransferase, EC 2.4.2.11
   PPi + Nicotinate ribonucleotide ⇌ PRPP + Niacin  (c0sr)
   Genes: fig|6666666.1104745.peg.1015 or fig|6666666.1104745.peg.2775

11. Nicotinate nucleotide pyrophosphate phosphoribosyltransferase carboxylating, EC 2.4.2.19
   Quinolinate + H+ + PRPP → CO2 + PPi + Nicotinate ribonucleotide  (c0sr)
   Genes: fig|6666666.1104745.peg.2648

12. Nicotinate D-ribonucleotide phosphohydrolase, EC 3.1.3.5
   Nicotinate ribonucleotide + H2O → Nicotinate D-ribonucleoside + Phosphate  (c0sr)
   Genes: fig|6666666.1104745.peg.1240

13. ATP:nicotinamide-nucleotide adenylyltransferase, EC 2.7.7.1, 2.7.7.18
   ATP + Nicotinate ribonucleotide ⇌ PPi + Deamido-NAD  (c0sr)
   Genes: fig|6666666.1104745.peg.1216 or fig|6666666.1104745.peg.1216

14. Deamido-NAD+:L-glutamine amido-ligase (AMP-forming), EC 6.3.5.1
   Deamido-NAD + H2O + ATP + L-Glutamine → NAD + PPi + AMP + L-Glutamate + 2 H+  (c0sr)
   Genes: fig|6666666.1104745.peg.362

15. deamido NAD plus ammonia ligase AMP forming, EC 6.3.1.5, 6.3.5.1
   ATP + NH3 + Deamido-NAD → NAD + PPi + AMP + 2 H+  (c0sr)
   Genes: fig|6666666.1104745.peg.2774 or fig|6666666.1104745.peg.362

16. ATP:N-ribosylnicotinamide 5'-phosphotransferase, EC 2.7.1.22
   ATP + N-Ribosylnicotinamide ⇌ ADP + H+ + Nicotinamide ribonucleotide  (c0sr)
   Genes: fig|6666666.1104745.peg.397

17. ATP:nicotinamide-nucleotide adenylyltransferase, EC 2.7.7.1, 2.7.7.18
   ATP + Nicotinamide ribonucleotide ⇌ NAD + PPi  (c0sr)
   Genes: fig|6666666.1104745.peg.1216

18. Nicotinamide amidohydrolase, EC 3.5.1.19, 3.5.1.4
   Nicotinamide + H2O → Niacin + NH3  (c0br)
   Genes: fig|6666666.1104739.peg.375

19. Nicotinate D ribonucleotide diphosphate phosphoribosyltransferase, EC 2.4.2.11
   PPi + Nicotinate ribonucleotide ⇌ PRPP + Niacin  (c0br)
   Genes: fig|6666666.1104739.peg.1954 or fig|6666666.1104739.peg.1564

20. Nicotinate nucleotide pyrophosphate phosphoribosyltransferase carboxylating, EC 2.4.2.19
   H+ + PRPP + Quinolinate → Nicotinate ribonucleotide + CO2 + PPi  (c0br)
   Genes: fig|6666666.1104739.peg.540 or fig|6666666.1104739.peg.162

21. ATP:nicotinamide-nucleotide adenylyltransferase, EC 2.7.7.1, 2.7.7.18
   ATP + Nicotinate ribonucleotide ⇌ PPi + Deamido-NAD  (c0br)
   Genes: fig|6666666.1104739.peg.341 or fig|6666666.1104739.peg.341

22. Deamido-NAD+:L-glutamine amido-ligase (AMP-forming), EC 6.3.5.1
   Deamido-NAD + H2O + ATP + L-Glutamine → NAD + PPi + AMP + L-Glutamate + 2 H+  (c0br)
   Genes: fig|6666666.1104739.peg.451

23. deamido NAD plus ammonia ligase AMP forming, EC 6.3.1.5, 6.3.5.1
   ATP + NH3 + Deamido-NAD → NAD + PPi + AMP + 2 H+  (c0br)
   Genes: fig|6666666.1104739.peg.451

24. NADPH:NAD+ oxidoreductase (B-specific), EC 1.6.1.1, 1.6.1.2, 1.6.1.3
   NAD + NADPH ⇌ NADH + NADP  (c0br)
   Genes: fig|6666666.1104739.peg.199

25. ATP:N-ribosylnicotinamide 5'-phosphotransferase, EC 2.7.1.22
   N-Ribosylnicotinamide + ATP ⇌ ADP + H+ + Nicotinamide ribonucleotide  (c0br)
   Genes: fig|6666666.1104739.peg.915

26. ATP:nicotinamide-nucleotide adenylyltransferase, EC 2.7.7.1, 2.7.7.18
   Nicotinamide ribonucleotide + ATP ⇌ NAD + PPi  (c0br)
   Genes: fig|6666666.1104739.peg.341

27. ATP:NAD+ 2'-phosphotransferase, EC 2.7.1.23
   ATP + NAD ⇌ NADP + ADP + H+  (c0br)
   Genes: fig|6666666.1104739.peg.328

28. L aspartate oxygen oxidoreductase, EC 1.4.3.16
   O2 + L-Aspartate → H2O2 + H+ + Iminoaspartate  (c0br)
   Genes: fig|6666666.1104739.peg.541

29. glycerone phosphate iminosuccinate alkyltransferase cyclizing, EC 2.5.1.72
   Glycerone-phosphate + Iminoaspartate → Quinolinate + 2 H2O + Phosphate  (c0br)
   Genes: fig|6666666.1104739.peg.542

Genes: fig|6666666.1104745.peg.1240, fig|6666666.1104745.peg.362, fig|6666666.1104745.peg.2648, fig|6666666.1104745.peg.2492, fig|6666666.1104745.peg.2776, fig|6666666.1104745.peg.328, fig|6666666.1104745.peg.1216, fig|6666666.1104745.peg.1167, fig|6666666.1104745.peg.2953, fig|6666666.1104745.peg.1015, fig|6666666.1104745.peg.2775, fig|6666666.1104745.peg.397, fig|6666666.1104745.peg.518, fig|6666666.1104745.peg.1707, fig|6666666.1104745.peg.2774, fig|6666666.1104739.peg.542, fig|6666666.1104739.peg.451, fig|6666666.1104739.peg.540, fig|6666666.1104739.peg.162, fig|6666666.1104739.peg.375, fig|6666666.1104739.peg.341, fig|6666666.1104739.peg.199, fig|6666666.1104739.peg.1954, fig|6666666.1104739.peg.1564, fig|6666666.1104739.peg.915, fig|6666666.1104739.peg.328, fig|6666666.1104739.peg.541